Path2Models BMID000000140826: Reactions with no subsystem (part 3 of 4)
Organism: Halothiobacillus neapolitanus (strain ATCC 23641 / c2)
556 reactions and 339 genes.

reaction | equation | compartment | EC | gene rule | PMID
RXN-14033 | alpha-aminobutyric acid + H2O <-> 2-oxobutanoate + NH4(+) + 2 H(+) | intracellular | - | MetaCyc_GIVV_1557_MONOMER | -
MNXR62931_i | H(+) + 2-iminoacetate + H2O <-> NH4(+) + glyoxylate | intracellular | 1.4.3.19 | - | -
MNXR8029_i: sarcosine:oxygen oxidoreductase (deaminating) | H2O + sarcosine + dioxygen <-> hydrogen peroxide + methylammonium + glyoxylate | intracellular | 1.4.3.19 | MetaCyc_GIVV_829_MONOMER | -
MNXR8030_i: N-ethylglycine:oxygen oxidoreductase (deaminating) | H2O + N-ethylglycine zwitterion + dioxygen <-> hydrogen peroxide + glyoxylate + ethylamine | intracellular | 1.4.3.19 | MetaCyc_GIVV_829_MONOMER | -
MNXR1423_i: D-alanine:oxygen oxidoreductase (deaminating) | NH4(+) + hydrogen peroxide + pyruvate <-> D-alanine zwitterion + H2O + dioxygen | intracellular | 1.4.3.19, 1.4.3.3 | MetaCyc_GIVV_829_MONOMER | -
MNXR62358_i | H(+) + a peptidoglycan with D,D cross-link (E. faecium) + 4 D-alanine zwitterion + Undecaprenyl diphosphate <-> 2 a peptidoglycan dimer (E. faeciums) + 3 H2O | intracellular | 3.4.16.4 | MetaCyc_GIVV_410_MONOMER | -
MNXR62357_i | H(+) + a peptidoglycan dimer (E. faeciums) + Undecaprenyl diphosphate <-> 2 N-acetylmuramoyl-L-alanyl-D-isoglutaminyl-N-(β-D-asparaginyl)-L-lysyl-D-alanyl-D-alanine-diphosphoundecaprenyl-N-acetylglucosamine | intracellular | 2.4.1.129 | MetaCyc_GIVV_455_MONOMER or MetaCyc_GIVV_674_MONOMER or MetaCyc_GIVV_1313_MONOMER | -
MNXR62348_i | a peptidoglycan dimer (meso-diaminopimelate containing) + 2 H2O <-> a peptidoglycan with D,D cross-links (meso-diaminopimelate containing) + 2 D-alanine zwitterion + Undecaprenyl diphosphate | intracellular | 3.4.16.4 | MetaCyc_GIVV_410_MONOMER | -
MNXR62278_i | H(+) + a peptidoglycan with D,D cross-link (S. aureus) + 4 D-alanine zwitterion + Undecaprenyl diphosphate <-> 2 a peptidoglycan dimer (S. aureus) + 3 H2O | intracellular | 3.4.16.4 | MetaCyc_GIVV_410_MONOMER | -
MNXR62347_i | H(+) + a peptidoglycan dimer (S. aureus) + Undecaprenyl diphosphate <-> 2 undecaprenyldiphospho-N-acetyl-(N-acetylglucosaminyl)muramoyl-L-alanyl-D-isoglutaminyl-(glycyl)5-L-lysyl-D-alanyl-D-alanine | intracellular | 2.4.1.129 | MetaCyc_GIVV_455_MONOMER or MetaCyc_GIVV_674_MONOMER or MetaCyc_GIVV_1313_MONOMER | -
MNXR19851_i | D-alanine zwitterion + a N-acetylglucosamine--N-acetylmuramyl-(tetrapeptide) pyrophosphoryl-undecaprenol <-> a lipid II + H2O | intracellular | 3.4.16.4 | MetaCyc_GIVV_410_MONOMER | -
MNXR21182_i | 4 H2O + 2 a peptidoglycan dimer (mycobacteria) <-> H(+) + a peptidoglycan with D,D cross-links (mycobacteria) + 4 D-alanine zwitterion + ω, mono-trans,octa-cis-decaprenyl diphosphate | intracellular | - | MetaCyc_GIVV_674_MONOMER | -
MNXR21372_i | H(+) + ω, mono-trans,octa-cis-decaprenyl diphosphate + a peptidoglycan dimer (mycobacteria) <-> 2 N-acetylglucosamine--N-acetylmuramyl-(pentapeptide) pyrophosphoryl-decaprenol | intracellular | 2.4.1.- | MetaCyc_GIVV_674_MONOMER | -
MNXR62270_i | H(+) + N-acetylglucosamine--N-acetylmuramyl-(pentapeptide) pyrophosphoryl-decaprenol + UDP <-> N-acetylmuramoyl-pentapeptide-diphospho-decaprenol + UDP-N-acetyl-alpha-D-glucosamine(2-) | intracellular | 2.4.1.227 | MetaCyc_GIVV_461_MONOMER | -
MNXR62269_i | UDP-N-acetylmuramoyl-L-alanyl-D-glutamyl-6-carboxy-L-lysyl-D-alanyl-D-alanine + trans,octacis-decaprenyl phosphate <-> N-acetylmuramoyl-pentapeptide-diphospho-decaprenol + UMP(2-) | intracellular | 2.7.8.- | MetaCyc_GIVV_458_MONOMER | -
MNXR61617_i | UMP(2-) + α-D-galactosyl-diphosphoundecaprenol <-> ditrans,octacis-undecaprenyl phosphate + UDP-alpha-D-galactose | intracellular | 2.7.8.6 | MetaCyc_GIVV_511_MONOMER | -
MNXR37391_i | ditrans,octacis-undecaprenyl phosphate + UDP-N-acetylmuramoyl-L-alanyl-γ-D-glutamyl-L-lysyl-D-alanine <-> N-acetylmuramoyl-L-alanyl-γ-D-glutamyl-L-lysyl- D-alanyl-diphosphoundecaprenol + UMP(2-) | intracellular | 2.7.8.13 | MetaCyc_GIVV_458_MONOMER | -
MNXR62354_i | H(+) + N-acetylmuramoyl-L-alanyl-D-glutamyl-L-lysyl-D-alanine-diphosphoundecaprenyl-N-acetylglucosamine + UDP <-> N-acetylmuramoyl-L-alanyl-γ-D-glutamyl-L-lysyl- D-alanyl-diphosphoundecaprenol + UDP-N-acetyl-alpha-D-glucosamine(2-) | intracellular | 2.4.1.227 | MetaCyc_GIVV_461_MONOMER | -
MNXR36198_i | UDP-N-acetylmuramoyl-L-alanyl-gamma-D-glutamyl-L-lysyl-D-alanyl-D-alanine(3-) + ditrans,octacis-undecaprenyl phosphate <-> undecaprenyldiphosphonato-N-acetylmuramoyl-L-alanyl-D-gamma-glutamyl-L-lysyl-D-alanyl-D-alanine + UMP(2-) | intracellular | 2.7.8.13 | MetaCyc_GIVV_458_MONOMER | -
MNXR14429_i | H(+) + 2 H(+) + UMP(2-) + 2 phosphate <-> UTP (3-) + 2 H2O | intracellular | 3.1.3.2, 3.6.1.29, 3.6.1.5 | - | -
MNXR24870_i | diphosphate(3-) + a uridylylated PII protein <-> a PII protein + UTP (3-) | intracellular | 2.7.7.59 | MetaCyc_GIVV_2199_MONOMER | -
RXN-14025 | UMP(2-) + H2O <-> uridine + phosphate | intracellular | - | MetaCyc_GIVV_49_MONOMER | -
MNXR6175_i | H2O + uridine <-> uracil + aldehydo-D-ribose | intracellular | 3.2.2.3 | - | -
MNXR20082_i | H2O + adenosine <-> adenine + aldehydo-D-ribose | intracellular | 3.2.2.7 | - | -
MNXR5507_i | H2O + cytidine <-> aldehydo-D-ribose + cytosine | intracellular | 3.2.2.- | - | -
MNXR24255_i | beta-D-ribose <-> aldehydo-D-ribose | intracellular | - | - | -
MNXR22786_i | H(+) + ribose-1-arsenate + dihydrolipoate <-> lipoate + aldehydo-D-ribose + arsenite(1-) | intracellular | - | MetaCyc_GIVV_2299_MONOMER | -
MNXR24028_i | H2O + arsenite(1-) + an oxidized glutaredoxin <-> a reduced glutaredoxin + arsenate(2-) | intracellular | 1.20.4.1 | MetaCyc_GIVV_2299_MONOMER | -
MNXR24120_i | 2 H(+) + an epoxyqueuosine34 in tRNA + adenine + L-methionine zwitterion <-> a 7-aminomethyl-7-deazaguanosine34 in tRNA + S-adenosyl-L-methionine | intracellular | 2.4.99.17 | MetaCyc_GIVV_2233_MONOMER | -
MNXR63854_i | 7-ammoniomethyl-7-deazaguanine + a guanine34 in tRNA <-> a 7-aminomethyl-7-deazaguanosine34 in tRNA + guanine | intracellular | 2.4.2.29 | MetaCyc_GIVV_2234_MONOMER | -
MNXR62085_i | H(+) + queuine + a guanine34 in tRNA <-> guanine + queuosine at position 34 of a tRNA | intracellular | 2.4.2.29 | MetaCyc_GIVV_2234_MONOMER | -
MNXR49556_i | an epoxyqueuosine34 in tRNA <-> queuosine at position 34 of a tRNA | intracellular | - | MetaCyc_GIVV_1065_MONOMER | -
MNXR23718_i | H(+) + ubiquinol-7 + S-adenosyl-L-homocysteine <-> S-adenosyl-L-methionine + 3-demethylubiquinol-7 | intracellular | 2.1.1.64 | MetaCyc_GIVV_1391_MONOMER | -
MNXR24845_i | S-adenosyl-L-homocysteine + N7-methylguanine46 in tRNA <-> guanine46 in tRNA + S-adenosyl-L-methionine | intracellular | 2.1.1.33 | MetaCyc_GIVV_1871_MONOMER | -
MNXR1632_i | H(+) + S-adenosyl-L-homocysteine + ubiquinol-8 <-> S-adenosyl-L-methionine + 3-demethylubiquinol-8 | intracellular | 2.1.1.64 | - | -
MNXR13760_i | H(+) + S-adenosyl-L-homocysteine + ubiquinol-6 <-> S-adenosyl-L-methionine + 3-demethylubiquinol-6 | intracellular | 2.1.1.64 | MetaCyc_GIVV_1391_MONOMER | -
MNXR23725_i | H(+) + S-adenosyl-L-homocysteine + ubiquinol-10 <-> S-adenosyl-L-methionine + 3-demethylubiquinol-10 | intracellular | 2.1.1.64 | - | -
MNXR710_i | H(+) + S-adenosyl-L-homocysteine + menaquinol-8 <-> S-adenosyl-L-methionine + 2-demethylmenaquinol-8 | intracellular | 2.1.1.163 | MetaCyc_GIVV_1370_MONOMER | -
MNXR24137_i | uracil + an AP(apurinic or apyrimidinic) site created by glycosylic bond cleavage <-> a DNA with uracil | intracellular | 3.2.2.27 | MetaCyc_GIVV_2206_MONOMER | -
MNXR21181_i | 4 H2O + 2 a peptidoglycan dimer (mycobacteria) <-> H(+) + a peptidoglycan with L,D cross-links (mycobacteria) + 4 D-alanine zwitterion + ω, mono-trans,octa-cis-decaprenyl diphosphate | intracellular | - | - | -
MNXR62355_i | H(+) + a peptidoglycan dimer (tetrapeptide) + Undecaprenyl diphosphate <-> 2 N-acetylmuramoyl-L-alanyl-D-isoglutaminyl-N-(β-D-asparaginyl)-L-lysyl-D-alanine-diphosphoundecaprenyl-N-acetylglucosamine | intracellular | 2.4.1.129 | MetaCyc_GIVV_455_MONOMER or MetaCyc_GIVV_674_MONOMER or MetaCyc_GIVV_1313_MONOMER | -
MNXR61525_i | undecaprenyldiphosphonato-N-acetyl-(N-acetylglucosaminyl)muramoyl-L-alanyl-gamma-D-glutamyl-L-lysyl-D-alanyl-D-alanine + peptidoglycan <-> peptidoglycan + Undecaprenyl diphosphate | intracellular | 2.4.1.129 | MetaCyc_GIVV_455_MONOMER or MetaCyc_GIVV_674_MONOMER or MetaCyc_GIVV_1313_MONOMER | -
MNXR61806_i | H2O + peptidoglycan <-> N-acetylmuramate + a peptide | intracellular | 3.4.24.32, 3.5.1.28 | MetaCyc_GIVV_1744_MONOMER or MetaCyc_GIVV_2063_MONOMER | -
MNXR61744_i | H2O + a protein with N-terminal methionine <-> L-methionine zwitterion + a peptide | intracellular | 3.4.11.18 | MetaCyc_GIVV_2198_MONOMER | -
MNXR63596_i | thioredoxin + a protein-L-methionine-(S)-S-oxide <-> thioredoxin disulfide + H2O + L-methionine zwitterion | intracellular | 1.8.4.11 | MetaCyc_GIVV_2324_MONOMER | -
MNXR585_i: O-acetyl-L-homoserine:methanethiol 3-amino-3-carboxypropyltransferase | H(+) + acetate + L-methionine zwitterion <-> methanethiol + O-acetyl-L-homoserine zwitterion | intracellular | 2.5.1.49, 4.2.99.10 | MetaCyc_GIVV_681_MONOMER | -
RXN-14007 | 1-methylthio-xylulose 5-phosphate: C6H11O7PS + 2 H(+) <-> 1-deoxy-D-xylulose 5-phosphate(2-) + methanethiol | intracellular | - | - | -
MNXR17318_i: R07464 | 4-methyl-5-(2-phosphonatooxyethyl)thiazole(2-) <-> C15815 + 1-deoxy-D-xylulose 5-phosphate(2-) + L-tyrosine zwitterion | intracellular | - | Hneap_1824 | -
MNXR17319_i: R07465 | 2-iminoacetate + C15815 + L-tyrosine zwitterion <-> 4-methyl-5-(2-phosphonatooxyethyl)thiazole(2-) | intracellular | - | Hneap_1824 | -
MNXR24802_i | 2-iminoacetate + 1-deoxy-D-xylulose 5-phosphate(2-) + a thiocarboxy-adenylated-[ThiS-Protein] <-> a ThiS sulfur-carrier protein + 2 H2O + (R,Z)- 2-(2-carboxy-4-methylthiazol-5(2H)-ylidene)ethyl phosphate | intracellular | 2.8.1.10 | - | -
MNXR24017_i | diphosphate(3-) + a carboxy-adenylated-[ThiS sulfur-carrier protein] <-> a ThiS sulfur-carrier protein + ATP | intracellular | 2.7.7.73 | - | -
MNXR63926_i | thioredoxin + alkyl hydroperoxide <-> thioredoxin disulfide + H2O + a primary alcohol | intracellular | 1.11.1.15 | MetaCyc_GIVV_1091_MONOMER | -
MNXR61450_i | [protein]-disulfide + H2O + a primary alcohol <-> alkyl hydroperoxide + 2 peptidyl-cysteine | intracellular | 1.11.1.15 | MetaCyc_GIVV_1091_MONOMER | -
MNXR56440_i: phosphate-monoester phosphohydrolase | a primary alcohol + phosphate <-> phosphate monoester (0) + H2O | intracellular | 3.1.3.1, 3.1.3.2 | MetaCyc_GIVV_42_MONOMER | -
MNXR59606_i: alkane,reduced-flavoprotein:oxygen oxidoreductase (RH-hydroxylating) | H2O + an oxidized flavoprotein + a primary alcohol <-> a reduced flavoprotein + A + dioxygen | intracellular | 1.14.14.1 | MetaCyc_GIVV_1528_MONOMER | -
MNXR22261_i | H(+) + 2-iminoacetate + hydrogen peroxide <-> glycine + dioxygen | intracellular | 1.4.3.19 | MetaCyc_GIVV_829_MONOMER | -
MNXR36124_i | S-alkyl-L-cysteine + glycine <-> a [Cys-Gly]-S-conjugate + H2O | intracellular | 3.4.11.2 | MetaCyc_GIVV_1069_MONOMER | -
MNXR63160_i | H2O + 4-hydroxy-2-nonenal-[Cys-Gly] conjugate <-> glycine + 4-hydroxy-2-nonenal-[L-Cys] conjugate | intracellular | 3.4.11.2 | - | -
MNXR24757_i | H2O + an oxidized electron-transfer flavoprotein + sarcosine <-> a reduced electron-transfer flavoprotein + glycine + formaldehyde | intracellular | 1.5.8.3 | - | -
MNXR4427_i: methanol:hydrogen-peroxide oxidoreductase | 2 H2O + formaldehyde <-> methanol + hydrogen peroxide | intracellular | 1.11.1.21, 1.11.1.6, 1.11.1.7 | Hneap_2177 | -
MNXR18591_i: R09093 | (6R)-5,10-methylenetetrahydrofolate + H2O <-> formaldehyde + (6S)-5,6,7,8-tetrahydrofolate | intracellular | - | - | -
MNXR62026_i | (6S)-5,6,7,8-tetrahydrofolate + N-formylmethionyl-tRNA(fMet) <-> 10-formyltetrahydrofolate(2-) + L-methionyl-tRNA(fMet) | intracellular | 2.1.2.9 | MetaCyc_GIVV_2131_MONOMER | -
MNXR56686_i: RCH2NH2:oxygen oxidoreductase(deaminating)(flavin-containing) | H2O + dioxygen + an alkylamine <-> H(+) + NH4(+) + hydrogen peroxide + aldehyde | intracellular | 1.4.3.10, 1.4.3.12, 1.4.3.21, 1.4.3.22, 1.4.3.4, 1.4.3.5, 1.4.3.8 | MetaCyc_GIVV_1936_MONOMER | -
MNXR37222_i | 4 H(+) + H2O + 4 porphobilinogen(1-) <-> 4 H(+) + 4 NH4(+) + hydroxymethylbilane | intracellular | 2.5.1.61 | MetaCyc_GIVV_2213_MONOMER | -
MNXR32575_i | H2O + uroporphyrinogen III(8-) <-> hydroxymethylbilane | intracellular | 4.2.1.75 | MetaCyc_GIVV_1145_MONOMER or MetaCyc_GIVV_2214_MONOMER | -
MNXR61515_i | an alkylamine + a [protein]-L-glutamine <-> NH4(+) + a protein-N5-alkylglutamine | intracellular | 2.3.2.13 | MetaCyc_GIVV_751_MONOMER or MetaCyc_GIVV_1708_MONOMER | -
MNXR24226_i | H(+) + NH4(+) <-> NH4(+) | intracellular | - | - | -
MNXR60369_i: D-amino-acid:(acceptor) oxidoreductase (deaminating) | H2O + a D-amino acid + an oxidized electron acceptor <-> H(+) + NH4(+) + AH2 + a 2-oxocarboxylate | intracellular | 1.4.99.1 | MetaCyc_GIVV_2441_MONOMER | -
MNXR63946_i | H(+) + H2O + (Z)-3-aminoacrylate + an oxidized electron acceptor <-> AH2 + (Z)-3-aminoperacrylic acid | intracellular | - | - | -
MNXR59494_i: donor:hydrogen-peroxide oxidoreductase | 2 H2O + an oxidized electron acceptor <-> hydrogen peroxide + AH2 | intracellular | 1.11.1.16, 1.11.1.21, 1.11.1.7 | MetaCyc_GIVV_2229_MONOMER | -
MNXR26467_i | H(+) + urate + H2O + dioxygen <-> 5-hydroxyisouric acid + hydrogen peroxide | intracellular | 1.7.3.3 | MetaCyc_GIVV_866_MONOMER | -
MNXR22215_i | 2 Fe(2+) + 2 dioxygen <-> 2 Fe(3+) + 2 superoxide | intracellular | - | - | -
MNXR62621_i | H(+) + Fe(2+) + hydrogen peroxide <-> Fe(3+) + H2O + hydroxyl | intracellular | - | - | -
MNXR62372_i | H(+) + 8-oxo-dGTP <-> dGTP(3-) + hydroxyl | intracellular | - | - | -
MNXR62371_i | H(+) + 8-oxo-GTP <-> GTP + hydroxyl | intracellular | - | - | -
MNXR4893_i: superoxide:superoxide oxidoreductase | 2 H(+) + 2 superoxide <-> hydrogen peroxide + dioxygen | intracellular | 1.15.1.1 | MetaCyc_GIVV_1794_MONOMER | -
MNXR63906_i | 4 H(+) + 2 H2O + 2 L-glutamine residue <-> 4 H(+) + 2 an ubiquinol + dioxygen | intracellular | 1.10.3.- | MetaCyc_GIVV_1336_MONOMER or MetaCyc_GIVV_1337_MONOMER | -
MNXR62587_i | 5 H(+) + 2 H2O + 2 L-glutamine residue <-> 5 H(+) + 2 an ubiquinol + dioxygen | intracellular | 1.10.3.10, 1.10.3.11 | MetaCyc_GIVV_1336_MONOMER or MetaCyc_GIVV_1337_MONOMER | -
MNXR61914_i | 2 H2O + 4 ferricytochrome c <-> 4 a reduced c-type cytochrome + dioxygen | intracellular | 1.9.3.1 | MetaCyc_GIVV_1155_MONOMER or MetaCyc_GIVV_1923_MONOMER or MetaCyc_GIVV_1925_MONOMER or MetaCyc_GIVV_2458_MONOMER or MetaCyc_GIVV_1926_MONOMER or MetaCyc_GIVV_2457_MONOMER | -
MNXR61976_i | H2O + 2 ferricytochrome c + hydroxylamine <-> 5 H(+) + nitrite + 2 a reduced c-type cytochrome | intracellular | 1.7.2.- | - | -
MNXR63084_i | a reduced c-type cytochrome + an oxidized cytochrome c554 <-> a reduced cytochrome c554 + ferricytochrome c | intracellular | - | - | -
MNXR7457_i: 2'-Deoxyribonucleoside diphosphate:oxidized-thioredoxin 2'-oxidoreductase | thioredoxin + ribonucleoside diphosphate <-> thioredoxin disulfide + H2O + 2'-deoxyribonucleoside diphosphate | intracellular | 1.17.4.1 | MetaCyc_GIVV_1044_MONOMER or MetaCyc_GIVV_1045_MONOMER | -
MNXR64198_i | thioredoxin <-> thioredoxin disulfide + 2 e(-) | intracellular | - | - | -
MNXR61742_i | protein polypeptide chain <-> a peptide | intracellular | 3.4.11.15, 3.4.11.20, 3.4.11.21, 3.4.11.3, 3.4.11.6, 3.4.18.1, 3.4.21.-, 3.4.21.1, 3.4.21.10, 3.4.21.100, 3.4.21.102, 3.4.21.103, 3.4.21.106, 3.4.21.107, 3.4.21.108, 3.4.21.109, 3.4.21.112, 3.4.21.117, 3.4.21.118, 3.4.21.12, 3.4.21.19, 3.4.21.2, 3.4.21.20, 3.4.21.25, 3.4.21.26, 3.4.21.3, 3.4.21.34, 3.4.21.35, 3.4.21.36, 3.4.21.37, 3.4.21.39, 3.4.21.4, 3.4.21.48, 3.4.21.49, 3.4.21.50, 3.4.21.53, 3.4.21.57, 3.4.21.59, 3.4.21.61, 3.4.21.62, 3.4.21.63, 3.4.21.64, 3.4.21.65, 3.4.21.66, 3.4.21.67, 3.4.21.70, 3.4.21.71, 3.4.21.76, 3.4.21.78, 3.4.21.79, 3.4.21.80, 3.4.21.81, 3.4.21.82, 3.4.21.90, 3.4.21.91, 3.4.21.92, 3.4.21.93, 3.4.21.94, 3.4.21.96, 3.4.21.97, 3.4.21.99, 3.4.22.1, 3.4.22.10, 3.4.22.15, 3.4.22.16, 3.4.22.2, 3.4.22.25, 3.4.22.27, 3.4.22.3, 3.4.22.30, 3.4.22.31, 3.4.22.32, 3.4.22.33, 3.4.22.34, 3.4.22.35, 3.4.22.37, 3.4.22.38, 3.4.22.39, 3.4.22.41, 3.4.22.42, 3.4.22.43, 3.4.22.44, 3.4.22.46, 3.4.22.47, 3.4.22.48, 3.4.22.50, 3.4.22.51, 3.4.22.52, 3.4.22.6, 3.4.22.67, 3.4.22.7, 3.4.22.8, 3.4.23.1, 3.4.23.12, 3.4.23.16, 3.4.23.18, 3.4.23.19, 3.4.23.2, 3.4.23.20, 3.4.23.21, 3.4.23.22, 3.4.23.23, 3.4.23.24, 3.4.23.25, 3.4.23.26, 3.4.23.28, 3.4.23.29, 3.4.23.3, 3.4.23.30, 3.4.23.31, 3.4.23.32, 3.4.23.34, 3.4.23.40, 3.4.23.41, 3.4.23.42, 3.4.23.44, 3.4.23.47, 3.4.23.49, 3.4.23.5, 3.4.24.1, 3.4.24.11, 3.4.24.12, 3.4.24.15, 3.4.24.17, 3.4.24.18, 3.4.24.20, 3.4.24.21, 3.4.24.22, 3.4.24.23, 3.4.24.24, 3.4.24.25, 3.4.24.26, 3.4.24.27, 3.4.24.28, 3.4.24.29, 3.4.24.30, 3.4.24.31, 3.4.24.33, 3.4.24.34, 3.4.24.35, 3.4.24.36, 3.4.24.37, 3.4.24.38, 3.4.24.39, 3.4.24.40, 3.4.24.41, 3.4.24.42, 3.4.24.43, 3.4.24.44, 3.4.24.45, 3.4.24.46, 3.4.24.47, 3.4.24.48, 3.4.24.49, 3.4.24.50, 3.4.24.51, 3.4.24.52, 3.4.24.53, 3.4.24.54, 3.4.24.6, 3.4.24.60, 3.4.24.61, 3.4.24.62, 3.4.24.63, 3.4.24.65, 3.4.24.66, 3.4.24.67, 3.4.24.69, 3.4.24.72, 3.4.24.73, 3.4.24.74, 3.4.24.78, 3.4.24.81, 3.4.24.83, 3.4.24.85, 3.4.25.1, 5.3.4.1 | MetaCyc_GIVV_2405_MONOMER or MetaCyc_GIVV_2072_MONOMER or MetaCyc_GIVV_398_MONOMER or MetaCyc_GIVV_395_MONOMER or MetaCyc_GIVV_40_MONOMER or MetaCyc_GIVV_1436_MONOMER | -
MNXR61801_i | a cleaved type IV prepillin + a peptide <-> a type IV prepillin | intracellular | 3.4.23.43 | MetaCyc_GIVV_1627_MONOMER | -
MNXR61786_i | H2O + a peptide with a leader sequence <-> a leader sequence + a peptide | intracellular | 3.4.21.89 | MetaCyc_GIVV_1434_MONOMER | -
MNXR61739_i | H2O + a peptide <-> an L-amino acid + a peptide | intracellular | 3.4.11.1, 3.4.11.14, 3.4.11.16, 3.4.11.9, 3.4.16.5, 3.4.17.1, 3.4.17.18, 3.4.17.19 | MetaCyc_GIVV_1009_MONOMER | -
MNXR61958_i | 5-L-glutamyl amino acid + a peptide <-> a (5-L-glutamyl)-L-peptide + an L-amino acid | intracellular | 2.3.2.2 | MetaCyc_GIVV_26_MONOMER or MetaCyc_GIVV_858_MONOMER | -
MNXR61747_i | L-proline + a peptide <-> a L-prolyl peptide + H2O | intracellular | 3.4.11.5 | MetaCyc_GIVV_2121_MONOMER | -
MNXR61809_i | H2O + a O-sialoglycoprotein <-> a peptide | intracellular | 3.4.24.57 | MetaCyc_GIVV_1930_MONOMER | -
MNXR63920_i | H(+) + a peptidoglycan dimer (meso-diaminopimelate containing) + Undecaprenyl diphosphate <-> 2 N-acetylmuramoyl-L-alanyl-D-glutamyl-meso-2,6-diaminopimelyl-D-alanyl-D-alanine-diphosphoundecaprenyl-N-acetylglucosamine | intracellular | 2.4.1.129 | MetaCyc_GIVV_233_MONOMER or MetaCyc_GIVV_455_MONOMER or MetaCyc_GIVV_674_MONOMER or MetaCyc_GIVV_1313_MONOMER | -
RXN-14023 | glycolaldehyde + H(+) + NADPH <-> ethylene glycol + NADP(+) | intracellular | - | MetaCyc_GIVV_2254_MONOMER | -
MNXR63860_i | H(+) + MoO2-molybdopterin cofactor + GTP <-> diphosphate(3-) + Mo(VI)-molybdopterin guanine dinucleotide | intracellular | 2.7.7.77 | MetaCyc_GIVV_1144_MONOMER | -
MNXR63715_i | 4-hydroxybenzoate + all-trans-Heptaprenyl diphosphate <-> diphosphate(3-) + 3-heptaprenyl-4-hydroxybenzoate | intracellular | 2.5.1.39 | MetaCyc_GIVV_1053_MONOMER | -
MNXR56197_i | H(+) + diphosphate(3-) + 3-decaprenyl-4-hydroxybenzoate <-> 4-hydroxybenzoate + all-trans-decaprenyl diphosphate | intracellular | 2.5.1.39 | MetaCyc_GIVV_1053_MONOMER | -
MNXR21421_i | 4-hydroxybenzoate + a polyisoprenyl diphosphate <-> diphosphate(3-) + a 4-hydroxy-3-polyprenylbenzoate | intracellular | 2.5.1.39 | MetaCyc_GIVV_1053_MONOMER | -
MNXR14612_i | diphosphate(3-) + RNA <-> RNA + ribonucleoside triphosphate | intracellular | 2.7.7.48, 2.7.7.6 | MetaCyc_GIVV_324_MONOMER or MetaCyc_GIVV_354_MONOMER or MetaCyc_GIVV_323_MONOMER | -
MNXR17217_i | RNA + ribonucleoside diphosphate <-> RNA + phosphate | intracellular | 2.7.7.56, 2.7.7.8 | MetaCyc_GIVV_1508_MONOMER | -
MNXR61660_i | RNA + H2O <-> a 3' phosphooligonucleotide + nucleoside 3'-phosphate | intracellular | 3.1.27.1, 3.1.27.5 | MetaCyc_GIVV_669_MONOMER | -
MNXR8314_i: ATP:nucleoside-diphosphate phosphotransferase | H(+) + ATP + ribonucleoside diphosphate <-> ribonucleoside triphosphate + ADP | intracellular | 2.7.4.6 | MetaCyc_GIVV_2242_MONOMER | -
MNXR36946_i | H2O + ribonucleoside triphosphate <-> H(+) + diphosphate(3-) + a nucleoside monophosphate | intracellular | 3.6.1.19 | MetaCyc_GIVV_1304_MONOMER or MetaCyc_GIVV_2373_MONOMER | -
MNXR38001_i | a tRNA precursor with a 5' extension and a short 3' extension <-> a tRNA precursor with a 5' extension + a nucleoside monophosphate | intracellular | 3.1.13.5 | MetaCyc_GIVV_522_MONOMER | -
MNXR37944_i | a tRNA precursor with a 5' extension and a long 3' trailer <-> a tRNA precursor with a 5' extension + a nucleoside monophosphate | intracellular | 3.1.13.1 | MetaCyc_GIVV_358_MONOMER | -
MNXR24308_i | a tRNA precursor with a 5' extension <-> a single-stranded RNA + an uncharged tRNA | intracellular | 3.1.26.5 | MetaCyc_GIVV_669_MONOMER or MetaCyc_GIVV_2465_MONOMER | -
MNXR19663_i | RNase III mRNA processing substrate <-> RNase III processing product mRNA + 2 a single-stranded RNA | intracellular | 3.1.26.3 | MetaCyc_GIVV_669_MONOMER or MetaCyc_GIVV_1432_MONOMER | -
MNXR24321_i | RNase E mRNA processing substrate <-> RNase E processing product mRNA + a single-stranded RNA | intracellular | 3.1.26.12 | MetaCyc_GIVV_669_MONOMER | -
MNXR19661_i | RNase E degradation substrate mRNA <-> a single-stranded RNA | intracellular | 3.1.26.12 | MetaCyc_GIVV_669_MONOMER | -
MNXR24322_i | 5S rRNA + 2 a single-stranded RNA <-> 9S rRNA | intracellular | 3.1.26.12 | MetaCyc_GIVV_669_MONOMER | -
MNXR24323_i | RNase G degradation substrate mRNA <-> 2 a single-stranded RNA | intracellular | 3.1.26.12 | MetaCyc_GIVV_669_MONOMER | -
MNXR19665_i | a tRNA precursor with a 5' extension and a short 3' extension <-> a single-stranded RNA + a tRNA precursor with a short 3' extension | intracellular | 3.1.26.5 | MetaCyc_GIVV_669_MONOMER or MetaCyc_GIVV_2465_MONOMER | -
MNXR38000_i | ribonucleoside diphosphate + an uncharged tRNA <-> a tRNA precursor with a short 3' extension + phosphate | intracellular | 2.7.7.56 | - | -
MNXR38002_i | a tRNA precursor with a short 3' extension <-> an uncharged tRNA + a nucleoside monophosphate | intracellular | 3.1.13.5 | MetaCyc_GIVV_522_MONOMER | -
MNXR61640_i | a nucleoside monophosphate + polynucleotide <-> a tRNA precursor | intracellular | 3.1.13.5 | MetaCyc_GIVV_522_MONOMER | -
MNXR61637_i | H2O + single-stranded DNA <-> a single-stranded oligodeoxyribonucleotide + a nucleoside monophosphate | intracellular | 3.1.11.6 | MetaCyc_GIVV_1723_MONOMER or MetaCyc_GIVV_438_MONOMER | -
MNXR36848_i | a nucleoside monophosphate <-> RNase II degradation substrate mRNA | intracellular | 3.1.13.1 | MetaCyc_GIVV_669_MONOMER or MetaCyc_GIVV_358_MONOMER | -
MNXR37998_i | a tRNA precursor with a 5' extension and a long 3' trailer <-> a tRNA precursor with a 5' extension and a short 3' extension + a nucleoside monophosphate | intracellular | 3.1.13.1 | MetaCyc_GIVV_669_MONOMER or MetaCyc_GIVV_358_MONOMER | -
MNXR24313_i | a polycistronic tRNA precursor <-> a tRNA precursor with a 5' extension and a short 3' extension + a polycistronic tRNA precursor | intracellular | 3.1.26.12 | MetaCyc_GIVV_669_MONOMER | -
MNXR37999_i | ribonucleoside diphosphate + a tRNA precursor with a 5' extension <-> a tRNA precursor with a 5' extension and a short 3' extension + phosphate | intracellular | 2.7.7.56 | - | -
MNXR24306_i | a polycistronic tRNA precursor <-> a polycistronic tRNA precursor + a tRNA precursor with a 5' extension and a long 3' trailer | intracellular | 3.1.26.12 | MetaCyc_GIVV_669_MONOMER | -
MNXR38004_i | a nucleoside monophosphate <-> mutated tRNA | intracellular | 3.1.13.1 | MetaCyc_GIVV_358_MONOMER | -
MNXR61634_i | H2O + DNA <-> DNA + a nucleoside monophosphate | intracellular | 3.1.11.1 | MetaCyc_GIVV_1106_MONOMER | -
MNXR36394_i: 5'-ribonucleotide phosphohydrolase | H2O + a nucleoside monophosphate <-> ribonucleoside + phosphate | intracellular | 3.1.3.31, 3.1.3.5 | MetaCyc_GIVV_49_MONOMER | -
MNXR37948_i | DNA <-> a nucleoside monophosphate | intracellular | 3.1.11.- | MetaCyc_GIVV_244_MONOMER | -
MNXR61655_i | H2O + a RNA-DNA hybrid <-> DNA + a nucleoside monophosphate | intracellular | 3.1.26.4 | MetaCyc_GIVV_1265_MONOMER or MetaCyc_GIVV_1875_MONOMER | -
MNXR36856_i | ATP + DNA <-> ADP + a double stranded DNA with 5'-terminal phosphate + phosphate | intracellular | 3.1.21.3 | MetaCyc_GIVV_639_MONOMER | -
MNXR61646_i | H2O + DNA <-> a double stranded DNA with 5'-terminal phosphate | intracellular | 3.1.21.4, 3.1.21.5 | MetaCyc_GIVV_203_MONOMER | -
MNXR36914_i | DNA + 2,6-diamino-5-formamido-4-hydroxypyrimidine <-> a DNA containing ring-opened 7-methylguanine + H2O | intracellular | 3.2.2.23 | MetaCyc_GIVV_2070_MONOMER | -